# Ribosome - Rickettsia prowazekii Chernikova
KEGG pathway rpw03010
Organism: Rickettsia prowazekii Chernikova (Prokaryotes > Bacteria > Alphaproteobacteria > Rickettsia)
Derived from the reference map by orthology, which does not show that the pathway is active here.
Class: Genetic Information Processing > Translation

[Genes]
- rpsA (M9W_02500): 30S ribosomal protein S1 [K02945]
- rpsB (M9W_00405): 30S ribosomal protein S2 [K02967]
- rpsC (M9W_03140): 30S ribosomal protein S3 [K02982]
- rpsD (M9W_01680): 30S ribosomal protein S4 [K02986]
- rpsE (M9W_03085): 30S ribosomal protein S5 [K02988]
- rpsF (M9W_00180): 30S ribosomal protein S6 [K02990]
- M9W_00630: 30S ribosomal protein S7 [K02992]
- rpsH (M9W_03100): 30S ribosomal protein S8 [K02994]
- rpsI (M9W_01145): 30S ribosomal protein S9 [K02996]
- rpsJ (M9W_03175): 30S ribosomal protein S10 [K02946]
- M9W_03055: 30S ribosomal protein S11 [K02948]
- rpsL (M9W_00625): 30S ribosomal protein S12 [K02950]
- rpsM (M9W_03060): 30S ribosomal protein S13 [K02952]
- rpsN (M9W_03105): 30S ribosomal protein S14 [K02954]
- rpsO (M9W_02420): 30S ribosomal protein S15 [K02956]
- rpsP (M9W_04250): 30S ribosomal protein S16 [K02959]
- rpsQ (M9W_03125): 30S ribosomal protein S17 [K02961]
- rpsR (M9W_00185): 30S ribosomal protein S18 [K02963]
- rpsS (M9W_03150): 30S ribosomal protein S19 [K02965]
- rpsT (M9W_03040): 30S ribosomal protein S20 [K02968]
- rpsU (M9W_02950): 30S ribosomal protein S21 [K02970]
- rplA (M9W_00655): 50S ribosomal protein L1 [K02863]
- rplB (M9W_03155): 50S ribosomal protein L2 [K02886]
- rplC (M9W_03170): 50S ribosomal protein L3 [K02906]
- rplD (M9W_03165): 50S ribosomal protein L4 [K02926]
- rplE (M9W_03110): 50S ribosomal protein L5 [K02931]
- rplF (M9W_03095): 50S ribosomal protein L6 [K02933]
- rplL (M9W_00665): 50S ribosomal protein L7/L12 [K02935]
- rplI (M9W_00190): 50S ribosomal protein L9 [K02939]
- rplJ (M9W_00660): 50S ribosomal protein L10 [K02864]
- rplK (M9W_00650): 50S ribosomal protein L11 [K02867]
- rplM (M9W_01140): 50S ribosomal protein L13 [K02871]
- rplN (M9W_03120): 50S ribosomal protein L14 [K02874]
- rplO (M9W_03075): 50S ribosomal protein L15 [K02876]
- rplP (M9W_03135): 50S ribosomal protein L16 [K02878]
- rplQ (M9W_03045): 50S ribosomal protein L17 [K02879]
- rplR (M9W_03090): 50S ribosomal protein L18 [K02881]
- rplS (M9W_00535): 50S ribosomal protein L19 [K02884]
- rplT (M9W_02920): 50S ribosomal protein L20 [K02887]
- rplU (M9W_03635): 50S ribosomal protein L21 [K02888]
- rplV (M9W_03145): 50S ribosomal protein L22 [K02890]
- rplW (M9W_03160): 50S ribosomal protein L23 [K02892]
- rplX (M9W_03115): 50S ribosomal protein L24 [K02895]
- M9W_02905: 50S ribosomal protein L25/general stress protein Ctc [K02897]
- rpmA (M9W_03640): 50S ribosomal protein L27 [K02899]
- rpmB (M9W_00470): 50S ribosomal protein L28 [K02902]
- M9W_03130: 50S ribosomal protein L29 [K02904]
- rpmD (M9W_03080): 50S ribosomal protein L30 [K02907]
- M9W_00475: 50S ribosomal protein L31 [K02909]
- rpmF (M9W_03745): 50S ribosomal protein L32 [K02911]
- rpmG (M9W_04255): 50S ribosomal protein L33 [K02913]
- rpmH (M9W_02925): 50S ribosomal protein L34 [K02914]
- rpmI (M9W_02915): 50S ribosomal protein L35 [K02916]
- rpmJ (M9W_02215): 50S ribosomal protein L36 [K02919]
- M9W_r04365: 16S ribosomal RNA [K01977]
- M9W_r04367: 23S ribosomal RNA [K01980]
- M9W_r04363: 5S ribosomal RNA [K01985]
